B22L (wtscott31/megasphaera-mjr8396c-gem): L-lysine degradation V
Organism: an organism or community that the file does not name
6 reactions and 3 genes.

reaction | equation | compartment | EC | gene rule | PMID
rxn00417_c0: glutamine racemase | L-Glutamine <=> D-Glutamine | cytosol | 5.1.1.10, 5.1.1.1 | NZ_CP007443_1_513 or NZ_CP007443_1_684 | -
rxn00425_c0: serine racemase | L-Serine <=> D-Serine | cytosol | 5.1.1.10, 5.1.1.1 | NZ_CP007443_1_513 or NZ_CP007443_1_684 | -
rxn00472_c0: ornithine racemase | Ornithine <=> D-Ornithine | cytosol | 5.1.1.10, 5.1.1.1 | NZ_CP007443_1_513 or NZ_CP007443_1_684 | -
rxn00652_c0: 2-Amino-3-mercaptopropionic acid racemase | L-Cysteine <=> D-Cysteine | cytosol | 5.1.1.10, 5.1.1.1 | NZ_CP007443_1_513 or NZ_CP007443_1_684 | -
rxn01423_c0: L-2-Aminoadipate:2-oxoglutarate aminotransferase | 2-Oxoglutarate + L-2-Aminoadipate <=> L-Glutamate + 2-Oxoadipate | cytosol | 2.6.1.39 | NZ_CP007443_1_255 | -
rxn05955_c0: amino-acid racemase | L-Amino acid <=> D-Amino acid | cytosol | 5.1.1.10, 5.1.1.1 | NZ_CP007443_1_513 or NZ_CP007443_1_684 | -